Genome-scale metabolic model for hepatocytes, iHepatocytes2322 (SysBioChalmers/EnzymeConstrained_humanModels): Transport, extracellular (part 2 of 8)
Organism: Homo sapiens
1547 reactions and 257 genes.

- asparagine_C4H8N2O3 [cytosol] + Na+_Na [compartment C_s] + threonine_C4H9NO3 [compartment C_s] → asparagine_C4H8N2O3 [compartment C_s] + Na+_Na [cytosol] + threonine_C4H9NO3 [cytosol]. HMR_5793, encoded by (SLC7A6) or (SLC1A5).
- asparagine_C4H8N2O3 [compartment C_s] + homoserine_C4H9NO3 [cytosol] + Na+_Na [compartment C_s] → asparagine_C4H8N2O3 [cytosol] + homoserine_C4H9NO3 [compartment C_s] + Na+_Na [cytosol]. HMR_5765, encoded by SLC7A6.
- asparagine_C4H8N2O3 [cytosol] + homoserine_C4H9NO3 [compartment C_s] + Na+_Na [compartment C_s] → asparagine_C4H8N2O3 [compartment C_s] + homoserine_C4H9NO3 [cytosol] + Na+_Na [cytosol]. HMR_5808, encoded by SLC7A6.
- asparagine_C4H8N2O3 [compartment C_s] + isoleucine_C6H13NO2 [cytosol] + Na+_Na [compartment C_s] → asparagine_C4H8N2O3 [cytosol] + isoleucine_C6H13NO2 [compartment C_s] + Na+_Na [cytosol]. HMR_5766, encoded by SLC7A6.
- asparagine_C4H8N2O3 [cytosol] + isoleucine_C6H13NO2 [compartment C_s] + Na+_Na [compartment C_s] → asparagine_C4H8N2O3 [compartment C_s] + isoleucine_C6H13NO2 [cytosol] + Na+_Na [cytosol]. HMR_5823, encoded by SLC7A6.
- asparagine_C4H8N2O3 [compartment C_s] + lysine_C6H14N2O2 [cytosol] + Na+_Na [compartment C_s] → asparagine_C4H8N2O3 [cytosol] + lysine_C6H14N2O2 [compartment C_s] + Na+_Na [cytosol]. HMR_5882, encoded by SLC7A6.
- asparagine_C4H8N2O3 [cytosol] + lysine_C6H14N2O2 [compartment C_s] → asparagine_C4H8N2O3 [compartment C_s] + lysine_C6H14N2O2 [cytosol]. HMR_5918, encoded by (SLC7A9) or (SLC7A6) or (SLC3A1).
- arginine_C6H14N4O2 [cytosol] + asparagine_C4H8N2O3 [compartment C_s] + Na+_Na [compartment C_s] → arginine_C6H14N4O2 [compartment C_s] + asparagine_C4H8N2O3 [cytosol] + Na+_Na [cytosol]. HMR_5883, encoded by SLC7A6.
- arginine_C6H14N4O2 [compartment C_s] → arginine_C6H14N4O2 [cytosol]. HMR_5068, encoded by (SLC7A2) or (SLC38A4) or (SLC7A1) or (SLC7A3).
- arginine_C6H14N4O2 [cytosol] + lysine_C6H14N2O2 [compartment C_s] ⇌ arginine_C6H14N4O2 [compartment C_s] + lysine_C6H14N2O2 [cytosol]. HMR_5578, encoded by (SLC7A6) or (SLC7A5) or (SLC3A2).
- arginine_C6H14N4O2 [cytosol] + ornithine_C5H12N2O2 [compartment C_s] ⇌ arginine_C6H14N4O2 [compartment C_s] + ornithine_C5H12N2O2 [cytosol]. HMR_5582, encoded by (SLC7A6) or (SLC7A5).
- arginine_C6H14N4O2 [cytosol] + histidine_C6H9N3O2 [compartment C_s] ⇌ arginine_C6H14N4O2 [compartment C_s] + histidine_C6H9N3O2 [cytosol]. HMR_5583, encoded by (SLC7A6) or (SLC7A5).
- arginine_C6H14N4O2 [cytosol] + citrulline_C6H13N3O3 [compartment C_s] ⇌ arginine_C6H14N4O2 [compartment C_s] + citrulline_C6H13N3O3 [cytosol]. HMR_5584, encoded by (SLC7A6) or (SLC7A5).
- arginine_C6H14N4O2 [compartment C_s] + glycine_C2H5NO2 [cytosol] → arginine_C6H14N4O2 [cytosol] + glycine_C2H5NO2 [compartment C_s]. HMR_5923, encoded by (SLC7A9) or (SLC7A6) or (SLC3A1).
- arginine_C6H14N4O2 [cytosol] + glycine_C2H5NO2 [compartment C_s] + Na+_Na [compartment C_s] → arginine_C6H14N4O2 [compartment C_s] + glycine_C2H5NO2 [cytosol] + Na+_Na [cytosol]. HMR_5828, encoded by SLC7A6.
- arginine_C6H14N4O2 [compartment C_s] + glutamine_C5H10N2O3 [cytosol] → arginine_C6H14N4O2 [cytosol] + glutamine_C5H10N2O3 [compartment C_s]. HMR_5925, encoded by (SLC7A9) or (SLC7A6) or (SLC3A1).
- arginine_C6H14N4O2 [cytosol] + glutamine_C5H10N2O3 [compartment C_s] + Na+_Na [compartment C_s] → arginine_C6H14N4O2 [compartment C_s] + glutamine_C5H10N2O3 [cytosol] + Na+_Na [cytosol]. HMR_5838, encoded by SLC7A6.
- arginine_C6H14N4O2 [compartment C_s] + serine_C3H7NO3 [cytosol] → arginine_C6H14N4O2 [cytosol] + serine_C3H7NO3 [compartment C_s]. HMR_5926, encoded by (SLC7A9) or (SLC7A6) or (SLC3A1).
- arginine_C6H14N4O2 [cytosol] + Na+_Na [compartment C_s] + serine_C3H7NO3 [compartment C_s] → arginine_C6H14N4O2 [compartment C_s] + Na+_Na [cytosol] + serine_C3H7NO3 [cytosol]. HMR_5843, encoded by SLC7A6.
- arginine_C6H14N4O2 [compartment C_s] + methionine_C5H11NO2S [cytosol] → arginine_C6H14N4O2 [cytosol] + methionine_C5H11NO2S [compartment C_s]. HMR_5927, encoded by (SLC7A9) or (SLC7A6) or (SLC3A1).
- arginine_C6H14N4O2 [cytosol] + methionine_C5H11NO2S [compartment C_s] + Na+_Na [compartment C_s] → arginine_C6H14N4O2 [compartment C_s] + methionine_C5H11NO2S [cytosol] + Na+_Na [cytosol]. HMR_5848, encoded by SLC7A6.
- arginine_C6H14N4O2 [compartment C_s] + tryptophan_C11H12N2O2 [cytosol] → arginine_C6H14N4O2 [cytosol] + tryptophan_C11H12N2O2 [compartment C_s]. HMR_5928, encoded by (SLC7A9) or (SLC7A6) or (SLC3A1).
- arginine_C6H14N4O2 [cytosol] + Na+_Na [compartment C_s] + tryptophan_C11H12N2O2 [compartment C_s] → arginine_C6H14N4O2 [compartment C_s] + Na+_Na [cytosol] + tryptophan_C11H12N2O2 [cytosol]. HMR_5853, encoded by SLC7A6.
- arginine_C6H14N4O2 [compartment C_s] + phenylalanine_C9H11NO2 [cytosol] → arginine_C6H14N4O2 [cytosol] + phenylalanine_C9H11NO2 [compartment C_s]. HMR_5929, encoded by (SLC7A9) or (SLC7A6) or (SLC3A1).
- arginine_C6H14N4O2 [cytosol] + Na+_Na [compartment C_s] + phenylalanine_C9H11NO2 [compartment C_s] → arginine_C6H14N4O2 [compartment C_s] + Na+_Na [cytosol] + phenylalanine_C9H11NO2 [cytosol]. HMR_5858, encoded by SLC7A6.
- arginine_C6H14N4O2 [compartment C_s] + tyrosine_C9H11NO3 [cytosol] → arginine_C6H14N4O2 [cytosol] + tyrosine_C9H11NO3 [compartment C_s]. HMR_5930, encoded by (SLC7A9) or (SLC7A6) or (SLC3A1).
- arginine_C6H14N4O2 [cytosol] + Na+_Na [compartment C_s] + tyrosine_C9H11NO3 [compartment C_s] → arginine_C6H14N4O2 [compartment C_s] + Na+_Na [cytosol] + tyrosine_C9H11NO3 [cytosol]. HMR_5863, encoded by SLC7A6.
- arginine_C6H14N4O2 [compartment C_s] + cysteine_C3H7NO2S [cytosol] → arginine_C6H14N4O2 [cytosol] + cysteine_C3H7NO2S [compartment C_s]. HMR_5931, encoded by (SLC7A9) or (SLC7A6) or (SLC3A1).
- arginine_C6H14N4O2 [cytosol] + cysteine_C3H7NO2S [compartment C_s] + Na+_Na [compartment C_s] → arginine_C6H14N4O2 [compartment C_s] + cysteine_C3H7NO2S [cytosol] + Na+_Na [cytosol]. HMR_5868, encoded by SLC7A6.
- arginine_C6H14N4O2 [compartment C_s] + leucine_C6H13NO2 [cytosol] → arginine_C6H14N4O2 [cytosol] + leucine_C6H13NO2 [compartment C_s]. HMR_5932, encoded by (SLC7A9) or (SLC7A6) or (SLC3A1).
- arginine_C6H14N4O2 [cytosol] + leucine_C6H13NO2 [compartment C_s] + Na+_Na [compartment C_s] → arginine_C6H14N4O2 [compartment C_s] + leucine_C6H13NO2 [cytosol] + Na+_Na [cytosol]. HMR_5873, encoded by (SLC7A6) or (SLC7A7) or (SLC3A2).
- arginine_C6H14N4O2 [compartment C_s] + proline_C5H9NO2 [cytosol] → arginine_C6H14N4O2 [cytosol] + proline_C5H9NO2 [compartment C_s]. HMR_5933, encoded by (SLC7A9) or (SLC7A6) or (SLC3A1).
- arginine_C6H14N4O2 [cytosol] + Na+_Na [compartment C_s] + proline_C5H9NO2 [compartment C_s] → arginine_C6H14N4O2 [compartment C_s] + Na+_Na [cytosol] + proline_C5H9NO2 [cytosol]. HMR_5878, encoded by SLC7A6.
- arginine_C6H14N4O2 [compartment C_s] + asparagine_C4H8N2O3 [cytosol] → arginine_C6H14N4O2 [cytosol] + asparagine_C4H8N2O3 [compartment C_s]. HMR_5934, encoded by (SLC7A9) or (SLC7A6) or (SLC3A1).
- arginine_C6H14N4O2 [cytosol] + Na+_Na [compartment C_s] + valine_C5H11NO2 [compartment C_s] → arginine_C6H14N4O2 [compartment C_s] + Na+_Na [cytosol] + valine_C5H11NO2 [cytosol]. HMR_5888, encoded by SLC7A6.
- arginine_C6H14N4O2 [compartment C_s] + valine_C5H11NO2 [cytosol] → arginine_C6H14N4O2 [cytosol] + valine_C5H11NO2 [compartment C_s]. HMR_5935, encoded by (SLC7A9) or (SLC7A6) or (SLC3A1).
- arginine_C6H14N4O2 [cytosol] + Na+_Na [compartment C_s] + threonine_C4H9NO3 [compartment C_s] → arginine_C6H14N4O2 [compartment C_s] + Na+_Na [cytosol] + threonine_C4H9NO3 [cytosol]. HMR_5893, encoded by SLC7A6.
- arginine_C6H14N4O2 [compartment C_s] + threonine_C4H9NO3 [cytosol] → arginine_C6H14N4O2 [cytosol] + threonine_C4H9NO3 [compartment C_s]. HMR_5936, encoded by (SLC7A9) or (SLC7A6) or (SLC3A1).
- arginine_C6H14N4O2 [cytosol] + homoserine_C4H9NO3 [compartment C_s] + Na+_Na [compartment C_s] → arginine_C6H14N4O2 [compartment C_s] + homoserine_C4H9NO3 [cytosol] + Na+_Na [cytosol]. HMR_5898, encoded by SLC7A6.
- arginine_C6H14N4O2 [compartment C_s] + homoserine_C4H9NO3 [cytosol] → arginine_C6H14N4O2 [cytosol] + homoserine_C4H9NO3 [compartment C_s]. HMR_5937, encoded by (SLC7A9) or (SLC7A6) or (SLC3A1).
- arginine_C6H14N4O2 [cytosol] + isoleucine_C6H13NO2 [compartment C_s] + Na+_Na [compartment C_s] → arginine_C6H14N4O2 [compartment C_s] + isoleucine_C6H13NO2 [cytosol] + Na+_Na [cytosol]. HMR_5903, encoded by SLC7A6.
- arginine_C6H14N4O2 [compartment C_s] + isoleucine_C6H13NO2 [cytosol] → arginine_C6H14N4O2 [cytosol] + isoleucine_C6H13NO2 [compartment C_s]. HMR_5938, encoded by (SLC7A9) or (SLC7A6) or (SLC3A1).
- isoleucine_C6H13NO2 [cytosol] ⇌ isoleucine_C6H13NO2 [compartment C_s]. HMR_5092, encoded by (SLC7A2) or (SLC7A8) or (SLC7A5) or (SLC36A1) or (SLC7A1) or (SLC43A1) or (SLC7A7) or (SLC7A3) or (SLC43A2) or (SLC3A2).
- isoleucine_C6H13NO2 [compartment C_s] + Na+_Na [compartment C_s] → isoleucine_C6H13NO2 [cytosol] + Na+_Na [cytosol]. HMR_5316, encoded by (SLC6A15) or (ENSG00000087916) or (SLC6A19).
- glycine_C2H5NO2 [cytosol] + isoleucine_C6H13NO2 [compartment C_s] ⇌ glycine_C2H5NO2 [compartment C_s] + isoleucine_C6H13NO2 [cytosol]. HMR_5472, encoded by SLC7A5.
- glycine_C2H5NO2 [compartment C_s] → glycine_C2H5NO2 [cytosol]. HMR_5076, encoded by (SLC7A2) or (SLC7A8) or (SLC7A5) or (SLC36A1) or (SLC7A10) or (SLC7A1) or (SLC43A1) or (SLC7A7) or (SLC6A18) or (SLC7A3) or (SLC43A2) or (SLC3A2).
- glycine_C2H5NO2 [cytosol] + serine_C3H7NO3 [compartment C_s] ⇌ glycine_C2H5NO2 [compartment C_s] + serine_C3H7NO3 [cytosol]. HMR_5460, encoded by (SLC7A5) or (SLC7A10) or (SLC3A2).
- glycine_C2H5NO2 [compartment C_s] + Na+_Na [compartment C_s] → glycine_C2H5NO2 [cytosol] + Na+_Na [cytosol]. HMR_5320, encoded by (ENSG00000087916) or (SLC38A1) or (SLC38A2) or (SLC38A4) or (SLC6A19).
- glycine_C2H5NO2 [cytosol] + methionine_C5H11NO2S [compartment C_s] ⇌ glycine_C2H5NO2 [compartment C_s] + methionine_C5H11NO2S [cytosol]. HMR_5461, encoded by SLC7A5.
- chloride_ClH [compartment C_s] + glycine_C2H5NO2 [compartment C_s] + 2 Na+_Na [compartment C_s] → chloride_ClH [cytosol] + glycine_C2H5NO2 [cytosol] + 2 Na+_Na [cytosol]. HMR_5455, encoded by (ENSG00000087916) or (SLC6A9).
- chloride_ClH [cytosol] + K+_K [cytosol] → chloride_ClH [compartment C_s] + K+_K [compartment C_s]. HMR_5990, encoded by (SLC12A7) or (SLC12A4) or (SLC12A5) or (SLC12A6).
- 2 chloride_ClH [compartment C_s] + K+_K [compartment C_s] + Na+_Na [compartment C_s] → 2 chloride_ClH [cytosol] + K+_K [cytosol] + Na+_Na [cytosol]. HMR_4956, encoded by (SLC12A2) or (SLC12A1).
- glutamate_C5H9NO4 [compartment C_s] + H+_H [compartment C_s] + K+_K [cytosol] + 3 Na+_Na [compartment C_s] → glutamate_C5H9NO4 [cytosol] + H+_H [cytosol] + K+_K [compartment C_s] + 3 Na+_Na [cytosol]. HMR_4932, encoded by (SLC1A3) or (SLC1A6) or (SLC1A1) or (SLC1A2) or (SLC1A7).
- cystine_C6H12N2O4S2 [compartment C_s] + glutamate_C5H9NO4 [cytosol] → cystine_C6H12N2O4S2 [cytosol] + glutamate_C5H9NO4 [compartment C_s]. HMR_4931, encoded by (SLC7A11) or (SLC3A2).
- glutamate_C5H9NO4 [compartment C_s] + Na+_Na [compartment C_s] → glutamate_C5H9NO4 [cytosol] + Na+_Na [cytosol]. HMR_5330, encoded by (SLC1A3) or (SLC1A6) or (SLC1A1) or (SLC1A2) or (SLC1A7) or (SLC6A19) or (SLC25A20).
- ATP_C10H16N5O13P3 [cytosol] + glutamate_C5H9NO4 [cytosol] + H2O_H2O [cytosol] → ADP_C10H15N5O10P2 [cytosol] + glutamate_C5H9NO4 [compartment C_s] + Pi_H3PO4 [cytosol]. HMR_5332, encoded by SLC17A7.
- ATP_C10H16N5O13P3 [cytosol] + H2O_H2O [cytosol] + K+_K [compartment C_s] + Na+_Na [cytosol] → ADP_C10H15N5O10P2 [cytosol] + K+_K [cytosol] + Na+_Na [compartment C_s] + Pi_H3PO4 [cytosol]. HMR_5295 (EC 3.6.3.9), encoded by (ATP1A2) or (ATP1A3) or (ATP1B2) or (ATP1A4) or (ATP1A1).
- K+_K [cytosol] → K+_K [compartment C_s]. HMR_5433, no gene assigned.
- ATP_C10H16N5O13P3 [cytosol] + H2O_H2O [cytosol] + 2 K+_K [compartment C_s] + 3 Na+_Na [cytosol] → ADP_C10H15N5O10P2 [cytosol] + 2 K+_K [cytosol] + 3 Na+_Na [compartment C_s] + Pi_H3PO4 [cytosol]. HMR_5429, encoded by (ATP1A2) or (ATP1A3) or (ATP1A4) or (ATP1B1) or (ATP1A1).
- aspartate_C4H7NO4 [compartment C_s] + H+_H [compartment C_s] + K+_K [cytosol] + 3 Na+_Na [compartment C_s] → aspartate_C4H7NO4 [cytosol] + H+_H [cytosol] + K+_K [compartment C_s] + 3 Na+_Na [cytosol]. HMR_5447, encoded by (SLC1A3) or (SLC1A6) or (SLC1A1) or (SLC1A2) or (SLC1A7).
- aspartate_C4H7NO4 [cytosol] → aspartate_C4H7NO4 [compartment C_s]. HMR_9737, no gene assigned.
- aspartate_C4H7NO4 [compartment C_s] + Na+_Na [compartment C_s] → aspartate_C4H7NO4 [cytosol] + Na+_Na [cytosol]. HMR_5328, encoded by (SLC1A3) or (SLC1A6) or (SLC1A1) or (SLC1A2) or (SLC25A20).
- HCO3-_CHO3 [cytosol] + Na+_Na [cytosol] → HCO3-_CHO3 [compartment C_s] + Na+_Na [compartment C_s]. HMR_5432, encoded by SLC4A7.
- glutathionyl-leukotriene C4_C24H40O3 [cytosol] + HCO3-_CHO3 [cytosol] + noradrenaline_C8H11NO3 [compartment C_s] ⇌ glutathionyl-leukotriene C4_C24H40O3 [compartment C_s] + HCO3-_CHO3 [compartment C_s] + noradrenaline_C8H11NO3 [cytosol]. HMR_1898, encoded by (SLC7A9) or (SLCO1A2) or (SLCO1B3).
- glutathionyl-leukotriene C4_C24H40O3 [cytosol] + HCO3-_CHO3 [cytosol] + serotonin_C10H12N2O [compartment C_s] ⇌ glutathionyl-leukotriene C4_C24H40O3 [compartment C_s] + HCO3-_CHO3 [compartment C_s] + serotonin_C10H12N2O [cytosol]. HMR_1901, encoded by (SLC7A9) or (SLCO1A2) or (SLCO1B3).
- acetylcholine_C7H16NO2 [compartment C_s] + glutathionyl-leukotriene C4_C24H40O3 [cytosol] + HCO3-_CHO3 [cytosol] ⇌ acetylcholine_C7H16NO2 [cytosol] + glutathionyl-leukotriene C4_C24H40O3 [compartment C_s] + HCO3-_CHO3 [compartment C_s]. HMR_1904, encoded by (SLC7A9) or (SLCO1A2) or (SLCO1B3).
- acetylcholine_C7H16NO2 [compartment C_s] + HCO3-_CHO3 [cytosol] + S-glutathionyl-2-4-dinitrobenzene_C16H19N5O10S [cytosol] ⇌ acetylcholine_C7H16NO2 [cytosol] + HCO3-_CHO3 [compartment C_s] + S-glutathionyl-2-4-dinitrobenzene_C16H19N5O10S [compartment C_s]. HMR_1905, encoded by (SLC7A9) or (SLCO1A2) or (SLCO1B3).
- acetylcholine_C7H16NO2 [compartment C_s] + HCO3-_CHO3 [cytosol] + S-glutathionyl-ethacrynic acid [cytosol] ⇌ acetylcholine_C7H16NO2 [cytosol] + HCO3-_CHO3 [compartment C_s] + S-glutathionyl-ethacrynic acid [compartment C_s]. HMR_1906, encoded by (SLC7A9) or (SLCO1A2) or (SLCO1B3).
- acetylcholine_C7H16NO2 [compartment C_s] + GSH_C10H17N3O6S [cytosol] + HCO3-_CHO3 [cytosol] ⇌ acetylcholine_C7H16NO2 [cytosol] + GSH_C10H17N3O6S [compartment C_s] + HCO3-_CHO3 [compartment C_s]. HMR_6216, encoded by SLCO1A2.
- acetylcholine_C7H16NO2 [cytosol] ⇌ acetylcholine_C7H16NO2 [compartment C_s]. HMR_6245, encoded by (SLC22A2) or (SLC22A3) or (SLC22A1).
- GSH_C10H17N3O6S [cytosol] + HCO3-_CHO3 [cytosol] + histamine_C5H9N3 [compartment C_s] ⇌ GSH_C10H17N3O6S [compartment C_s] + HCO3-_CHO3 [compartment C_s] + histamine_C5H9N3 [cytosol]. HMR_4436, no gene assigned.
- GSH_C10H17N3O6S [cytosol] + HCO3-_CHO3 [cytosol] + lithocholate_C24H40O3 [compartment C_s] ⇌ GSH_C10H17N3O6S [compartment C_s] + HCO3-_CHO3 [compartment C_s] + lithocholate_C24H40O3 [cytosol]. HMR_6060, encoded by SLCO1A2.
- GSH_C10H17N3O6S [cytosol] + HCO3-_CHO3 [cytosol] + taurolithocholate_C26H45NO5S [compartment C_s] ⇌ GSH_C10H17N3O6S [compartment C_s] + HCO3-_CHO3 [compartment C_s] + taurolithocholate_C26H45NO5S [cytosol]. HMR_6061, encoded by SLCO1A2.
- glycolithocholate_C26H43NO4 [compartment C_s] + GSH_C10H17N3O6S [cytosol] + HCO3-_CHO3 [cytosol] ⇌ glycolithocholate_C26H43NO4 [cytosol] + GSH_C10H17N3O6S [compartment C_s] + HCO3-_CHO3 [compartment C_s]. HMR_6062, encoded by SLCO1A2.
- glutathionyl-leukotriene C4_C24H40O3 [cytosol] + glycolithocholate_C26H43NO4 [compartment C_s] + HCO3-_CHO3 [cytosol] ⇌ glutathionyl-leukotriene C4_C24H40O3 [compartment C_s] + glycolithocholate_C26H43NO4 [cytosol] + HCO3-_CHO3 [compartment C_s]. HMR_6074, encoded by SLCO1A2.
- dopamine_C8H11NO2 [compartment C_s] + glutathionyl-leukotriene C4_C24H40O3 [cytosol] + HCO3-_CHO3 [cytosol] ⇌ dopamine_C8H11NO2 [cytosol] + glutathionyl-leukotriene C4_C24H40O3 [compartment C_s] + HCO3-_CHO3 [compartment C_s]. HMR_1907, encoded by (SLC7A9) or (SLCO1A2) or (SLCO1B3).
- dopamine_C8H11NO2 [compartment C_s] + HCO3-_CHO3 [cytosol] + S-glutathionyl-2-4-dinitrobenzene_C16H19N5O10S [cytosol] ⇌ dopamine_C8H11NO2 [cytosol] + HCO3-_CHO3 [compartment C_s] + S-glutathionyl-2-4-dinitrobenzene_C16H19N5O10S [compartment C_s]. HMR_1908, encoded by (SLC7A9) or (SLCO1A2) or (SLCO1B3).
- dopamine_C8H11NO2 [compartment C_s] + HCO3-_CHO3 [cytosol] + S-glutathionyl-ethacrynic acid [cytosol] ⇌ dopamine_C8H11NO2 [cytosol] + HCO3-_CHO3 [compartment C_s] + S-glutathionyl-ethacrynic acid [compartment C_s]. HMR_1909, encoded by (SLC7A9) or (SLCO1A2) or (SLCO1B3).
- dopamine_C8H11NO2 [compartment C_s] + GSH_C10H17N3O6S [cytosol] + HCO3-_CHO3 [cytosol] ⇌ dopamine_C8H11NO2 [cytosol] + GSH_C10H17N3O6S [compartment C_s] + HCO3-_CHO3 [compartment C_s]. HMR_6217, encoded by SLCO1A2.
- dopamine_C8H11NO2 [cytosol] ⇌ dopamine_C8H11NO2 [compartment C_s]. HMR_6732, encoded by (SLC22A2) or (SLC22A3) or (SLC29A4) or (SLC22A1).
- dopamine_C8H11NO2 [compartment C_s] + 2 Na+_Na [compartment C_s] → dopamine_C8H11NO2 [cytosol] + 2 Na+_Na [cytosol]. HMR_6733, encoded by (SLC6A2) or (SLC6A3).
- 2 ATP_C10H16N5O13P3 [cytosol] + 3 dopamine_C8H11NO2 [cytosol] + 2 H2O_H2O [cytosol] → 2 ADP_C10H15N5O10P2 [cytosol] + 3 dopamine_C8H11NO2 [compartment C_s] + 2 Pi_H3PO4 [cytosol]. HMR_7636, encoded by (SLC18A1) or (SLC18A2).
- dopamine_C8H11NO2 [compartment C_s] + Na+_Na [compartment C_s] → dopamine_C8H11NO2 [cytosol] + Na+_Na [cytosol]. HMR 9614, encoded by SLC6A3.
- HCO3-_CHO3 [cytosol] + 2 Na+_Na [cytosol] → HCO3-_CHO3 [compartment C_s] + 2 Na+_Na [compartment C_s]. HMR_5448, encoded by (SLC4A4) or (SLC4A5).
- HCO3-_CHO3 [cytosol] + noradrenaline_C8H11NO3 [compartment C_s] + S-glutathionyl-2-4-dinitrobenzene_C16H19N5O10S [cytosol] ⇌ HCO3-_CHO3 [compartment C_s] + noradrenaline_C8H11NO3 [cytosol] + S-glutathionyl-2-4-dinitrobenzene_C16H19N5O10S [compartment C_s]. HMR_1899, encoded by (SLC7A9) or (SLCO1A2) or (SLCO1B3).
- HCO3-_CHO3 [cytosol] + noradrenaline_C8H11NO3 [compartment C_s] + S-glutathionyl-ethacrynic acid [cytosol] ⇌ HCO3-_CHO3 [compartment C_s] + noradrenaline_C8H11NO3 [cytosol] + S-glutathionyl-ethacrynic acid [compartment C_s]. HMR_1900, encoded by (SLC7A9) or (SLCO1A2) or (SLCO1B3).
- HCO3-_CHO3 [cytosol] + serotonin_C10H12N2O [compartment C_s] + S-glutathionyl-2-4-dinitrobenzene_C16H19N5O10S [cytosol] ⇌ HCO3-_CHO3 [compartment C_s] + serotonin_C10H12N2O [cytosol] + S-glutathionyl-2-4-dinitrobenzene_C16H19N5O10S [compartment C_s]. HMR_1902, encoded by (SLC7A9) or (SLCO1A2) or (SLCO1B3).
- HCO3-_CHO3 [cytosol] + serotonin_C10H12N2O [compartment C_s] + S-glutathionyl-ethacrynic acid [cytosol] ⇌ HCO3-_CHO3 [compartment C_s] + serotonin_C10H12N2O [cytosol] + S-glutathionyl-ethacrynic acid [compartment C_s]. HMR_1903, encoded by (SLC7A9) or (SLCO1A2) or (SLCO1B3).
- glutathionyl-leukotriene C4_C24H40O3 [cytosol] + HCO3-_CHO3 [cytosol] + histamine_C5H9N3 [compartment C_s] ⇌ glutathionyl-leukotriene C4_C24H40O3 [compartment C_s] + HCO3-_CHO3 [compartment C_s] + histamine_C5H9N3 [cytosol]. HMR_4433, no gene assigned.
- glutathionyl-leukotriene C4_C24H40O3 [cytosol] + HCO3-_CHO3 [cytosol] + lithocholate_C24H40O3 [compartment C_s] ⇌ glutathionyl-leukotriene C4_C24H40O3 [compartment C_s] + HCO3-_CHO3 [compartment C_s] + lithocholate_C24H40O3 [cytosol]. HMR_6068, encoded by SLCO1A2.
- glutathionyl-leukotriene C4_C24H40O3 [cytosol] + HCO3-_CHO3 [cytosol] + taurolithocholate_C26H45NO5S [compartment C_s] ⇌ glutathionyl-leukotriene C4_C24H40O3 [compartment C_s] + HCO3-_CHO3 [compartment C_s] + taurolithocholate_C26H45NO5S [cytosol]. HMR_6071, encoded by SLCO1A2.
- glutathionyl-leukotriene C4_C24H40O3 [cytosol] + HCO3-_CHO3 [cytosol] + ursodeoxycholate_C24H40O4 [compartment C_s] ⇌ glutathionyl-leukotriene C4_C24H40O3 [compartment C_s] + HCO3-_CHO3 [compartment C_s] + ursodeoxycholate_C24H40O4 [cytosol]. HMR_6077, encoded by SLCO1A2.
- glutathionyl-leukotriene C4_C24H40O3 [cytosol] + HCO3-_CHO3 [cytosol] + tauroursodeoxycholate_C26H45NO6S [compartment C_s] ⇌ glutathionyl-leukotriene C4_C24H40O3 [compartment C_s] + HCO3-_CHO3 [compartment C_s] + tauroursodeoxycholate_C26H45NO6S [cytosol]. HMR_6080, encoded by SLCO1A2.
- glutathionyl-leukotriene C4_C24H40O3 [cytosol] + glycoursodeoxycholate_C26H43NO5 [compartment C_s] + HCO3-_CHO3 [cytosol] ⇌ glutathionyl-leukotriene C4_C24H40O3 [compartment C_s] + glycoursodeoxycholate_C26H43NO5 [cytosol] + HCO3-_CHO3 [compartment C_s]. HMR_6083, encoded by SLCO1A2.
- glutathionyl-leukotriene C4_C24H40O3 [cytosol] + HCO3-_CHO3 [cytosol] + sulfoglycolithocholate_C26H42NO7S [compartment C_s] ⇌ glutathionyl-leukotriene C4_C24H40O3 [compartment C_s] + HCO3-_CHO3 [compartment C_s] + sulfoglycolithocholate_C26H42NO7S [cytosol]. HMR_6086, encoded by SLCO1A2.
- glutathionyl-leukotriene C4_C24H40O3 [cytosol] + HCO3-_CHO3 [cytosol] + sulfotaurolithocholate_C26H45NO8S2 [compartment C_s] ⇌ glutathionyl-leukotriene C4_C24H40O3 [compartment C_s] + HCO3-_CHO3 [compartment C_s] + sulfotaurolithocholate_C26H45NO8S2 [cytosol]. HMR_6089, encoded by SLCO1A2.
- glutathionyl-leukotriene C4_C24H40O3 [cytosol] + HCO3-_CHO3 [cytosol] + sulfochenodeoxycholate_C24H41O7S [compartment C_s] ⇌ glutathionyl-leukotriene C4_C24H40O3 [compartment C_s] + HCO3-_CHO3 [compartment C_s] + sulfochenodeoxycholate_C24H41O7S [cytosol]. HMR_6092, encoded by SLCO1A2.
- bilirubin_C33H36N4O6 [compartment C_s] + glutathionyl-leukotriene C4_C24H40O3 [cytosol] + HCO3-_CHO3 [cytosol] ⇌ bilirubin_C33H36N4O6 [cytosol] + glutathionyl-leukotriene C4_C24H40O3 [compartment C_s] + HCO3-_CHO3 [compartment C_s]. HMR_6108, encoded by SLCO1A2.
- bilirubin_C33H36N4O6 [compartment C_s] + GSH_C10H17N3O6S [cytosol] + HCO3-_CHO3 [cytosol] ⇌ bilirubin_C33H36N4O6 [cytosol] + GSH_C10H17N3O6S [compartment C_s] + HCO3-_CHO3 [compartment C_s]. HMR_6095, encoded by SLCO1A2.
- bilirubin_C33H36N4O6 [compartment C_s] + HCO3-_CHO3 [cytosol] + S-glutathionyl-2-4-dinitrobenzene_C16H19N5O10S [cytosol] ⇌ bilirubin_C33H36N4O6 [cytosol] + HCO3-_CHO3 [compartment C_s] + S-glutathionyl-2-4-dinitrobenzene_C16H19N5O10S [compartment C_s]. HMR_6109, encoded by SLCO1A2.
- bilirubin_C33H36N4O6 [compartment C_s] + HCO3-_CHO3 [cytosol] + S-glutathionyl-ethacrynic acid [cytosol] ⇌ bilirubin_C33H36N4O6 [cytosol] + HCO3-_CHO3 [compartment C_s] + S-glutathionyl-ethacrynic acid [compartment C_s]. HMR_6110, encoded by SLCO1A2.
- HCO3-_CHO3 [cytosol] + histamine_C5H9N3 [compartment C_s] + S-glutathionyl-2-4-dinitrobenzene_C16H19N5O10S [cytosol] ⇌ HCO3-_CHO3 [compartment C_s] + histamine_C5H9N3 [cytosol] + S-glutathionyl-2-4-dinitrobenzene_C16H19N5O10S [compartment C_s]. HMR_4434, no gene assigned.
- HCO3-_CHO3 [cytosol] + histamine_C5H9N3 [compartment C_s] + S-glutathionyl-ethacrynic acid [cytosol] ⇌ HCO3-_CHO3 [compartment C_s] + histamine_C5H9N3 [cytosol] + S-glutathionyl-ethacrynic acid [compartment C_s]. HMR_4435, no gene assigned.
- GSH_C10H17N3O6S [cytosol] + HCO3-_CHO3 [cytosol] + ursodeoxycholate_C24H40O4 [compartment C_s] ⇌ GSH_C10H17N3O6S [compartment C_s] + HCO3-_CHO3 [compartment C_s] + ursodeoxycholate_C24H40O4 [cytosol]. HMR_6063, encoded by SLCO1A2.
- GSH_C10H17N3O6S [cytosol] + HCO3-_CHO3 [cytosol] + tauroursodeoxycholate_C26H45NO6S [compartment C_s] ⇌ GSH_C10H17N3O6S [compartment C_s] + HCO3-_CHO3 [compartment C_s] + tauroursodeoxycholate_C26H45NO6S [cytosol]. HMR_6064, encoded by SLCO1A2.
- glycoursodeoxycholate_C26H43NO5 [compartment C_s] + GSH_C10H17N3O6S [cytosol] + HCO3-_CHO3 [cytosol] ⇌ glycoursodeoxycholate_C26H43NO5 [cytosol] + GSH_C10H17N3O6S [compartment C_s] + HCO3-_CHO3 [compartment C_s]. HMR_6065, encoded by SLCO1A2.
- glycoursodeoxycholate_C26H43NO5 [compartment C_s] + HCO3-_CHO3 [cytosol] + S-glutathionyl-2-4-dinitrobenzene_C16H19N5O10S [cytosol] ⇌ glycoursodeoxycholate_C26H43NO5 [cytosol] + HCO3-_CHO3 [compartment C_s] + S-glutathionyl-2-4-dinitrobenzene_C16H19N5O10S [compartment C_s]. HMR_6084, encoded by SLCO1A2.
- glycoursodeoxycholate_C26H43NO5 [compartment C_s] + HCO3-_CHO3 [cytosol] + S-glutathionyl-ethacrynic acid [cytosol] ⇌ glycoursodeoxycholate_C26H43NO5 [cytosol] + HCO3-_CHO3 [compartment C_s] + S-glutathionyl-ethacrynic acid [compartment C_s]. HMR_6085, encoded by SLCO1A2.
- GSH_C10H17N3O6S [cytosol] + HCO3-_CHO3 [cytosol] + sulfoglycolithocholate_C26H42NO7S [compartment C_s] ⇌ GSH_C10H17N3O6S [compartment C_s] + HCO3-_CHO3 [compartment C_s] + sulfoglycolithocholate_C26H42NO7S [cytosol]. HMR_6066, encoded by SLCO1A2.
- GSH_C10H17N3O6S [cytosol] + HCO3-_CHO3 [cytosol] + sulfotaurolithocholate_C26H45NO8S2 [compartment C_s] ⇌ GSH_C10H17N3O6S [compartment C_s] + HCO3-_CHO3 [compartment C_s] + sulfotaurolithocholate_C26H45NO8S2 [cytosol]. HMR_6067, encoded by SLCO1A2.
- GSH_C10H17N3O6S [cytosol] + HCO3-_CHO3 [cytosol] + thyroxine_C15H11I4NO4 [compartment C_s] ⇌ GSH_C10H17N3O6S [compartment C_s] + HCO3-_CHO3 [compartment C_s] + thyroxine_C15H11I4NO4 [cytosol]. HMR_6097, encoded by SLCO1A2.
- GSH_C10H17N3O6S [cytosol] + HCO3-_CHO3 [cytosol] + triiodothyronine_C15H12I3NO4 [compartment C_s] ⇌ GSH_C10H17N3O6S [compartment C_s] + HCO3-_CHO3 [compartment C_s] + triiodothyronine_C15H12I3NO4 [cytosol]. HMR_6099, encoded by SLCO1A2.
- GSH_C10H17N3O6S [cytosol] + HCO3-_CHO3 [cytosol] + reverse triiodthyronine_C15H12I3NO4 [compartment C_s] ⇌ GSH_C10H17N3O6S [compartment C_s] + HCO3-_CHO3 [compartment C_s] + reverse triiodthyronine_C15H12I3NO4 [cytosol]. HMR_6100, encoded by SLCO1A2.
- GSH_C10H17N3O6S [cytosol] + HCO3-_CHO3 [cytosol] + prostaglandin E2_C20H32O5 [compartment C_s] ⇌ GSH_C10H17N3O6S [compartment C_s] + HCO3-_CHO3 [compartment C_s] + prostaglandin E2_C20H32O5 [cytosol]. HMR_6102, encoded by SLCO1A2.
- GSH_C10H17N3O6S [cytosol] + HCO3-_CHO3 [cytosol] + leukotriene C4_C30H47N3O9S [compartment C_s] ⇌ GSH_C10H17N3O6S [compartment C_s] + HCO3-_CHO3 [compartment C_s] + leukotriene C4_C30H47N3O9S [cytosol]. HMR_6103, encoded by SLCO1B1.
- bilirubin-bisglucuronoside_C45H52N4O18 [compartment C_s] + GSH_C10H17N3O6S [cytosol] + HCO3-_CHO3 [cytosol] ⇌ bilirubin-bisglucuronoside_C45H52N4O18 [cytosol] + GSH_C10H17N3O6S [compartment C_s] + HCO3-_CHO3 [compartment C_s]. HMR_6104, encoded by SLCO1B1.
- bilirubin-bisglucuronoside_C45H52N4O18 [compartment C_s] + glutathionyl-leukotriene C4_C24H40O3 [cytosol] + HCO3-_CHO3 [cytosol] ⇌ bilirubin-bisglucuronoside_C45H52N4O18 [cytosol] + glutathionyl-leukotriene C4_C24H40O3 [compartment C_s] + HCO3-_CHO3 [compartment C_s]. HMR_6136, encoded by SLCO1B1.
- bilirubin-bisglucuronoside_C45H52N4O18 [compartment C_s] + HCO3-_CHO3 [cytosol] + S-glutathionyl-2-4-dinitrobenzene_C16H19N5O10S [cytosol] ⇌ bilirubin-bisglucuronoside_C45H52N4O18 [cytosol] + HCO3-_CHO3 [compartment C_s] + S-glutathionyl-2-4-dinitrobenzene_C16H19N5O10S [compartment C_s]. HMR_6137, encoded by SLCO1B1.
- bilirubin-bisglucuronoside_C45H52N4O18 [compartment C_s] + HCO3-_CHO3 [cytosol] + S-glutathionyl-ethacrynic acid [cytosol] ⇌ bilirubin-bisglucuronoside_C45H52N4O18 [cytosol] + HCO3-_CHO3 [compartment C_s] + S-glutathionyl-ethacrynic acid [compartment C_s]. HMR_6138, encoded by SLCO1B1.
- bilirubin-bisglucuronoside_C45H52N4O18 [cytosol] ⇌ bilirubin-bisglucuronoside_C45H52N4O18 [compartment C_s]. HMR_6250, no gene assigned.
- bilirubin-bisglucuronoside_C45H52N4O18 [compartment C_s] + HCO3-_CHO3 [cytosol] → bilirubin-bisglucuronoside_C45H52N4O18 [cytosol] + HCO3-_CHO3 [compartment C_s]. HMR_8631, encoded by SLCO1B1.
- HCO3-_CHO3 [cytosol] + lithocholate_C24H40O3 [compartment C_s] + S-glutathionyl-2-4-dinitrobenzene_C16H19N5O10S [cytosol] ⇌ HCO3-_CHO3 [compartment C_s] + lithocholate_C24H40O3 [cytosol] + S-glutathionyl-2-4-dinitrobenzene_C16H19N5O10S [compartment C_s]. HMR_6069, encoded by SLCO1A2.
- HCO3-_CHO3 [cytosol] + lithocholate_C24H40O3 [compartment C_s] + S-glutathionyl-ethacrynic acid [cytosol] ⇌ HCO3-_CHO3 [compartment C_s] + lithocholate_C24H40O3 [cytosol] + S-glutathionyl-ethacrynic acid [compartment C_s]. HMR_6070, encoded by SLCO1A2.
- HCO3-_CHO3 [cytosol] + S-glutathionyl-2-4-dinitrobenzene_C16H19N5O10S [cytosol] + taurolithocholate_C26H45NO5S [compartment C_s] ⇌ HCO3-_CHO3 [compartment C_s] + S-glutathionyl-2-4-dinitrobenzene_C16H19N5O10S [compartment C_s] + taurolithocholate_C26H45NO5S [cytosol]. HMR_6072, encoded by SLCO1A2.
- HCO3-_CHO3 [cytosol] + S-glutathionyl-ethacrynic acid [cytosol] + taurolithocholate_C26H45NO5S [compartment C_s] ⇌ HCO3-_CHO3 [compartment C_s] + S-glutathionyl-ethacrynic acid [compartment C_s] + taurolithocholate_C26H45NO5S [cytosol]. HMR_6073, encoded by SLCO1A2.
- glycolithocholate_C26H43NO4 [compartment C_s] + HCO3-_CHO3 [cytosol] + S-glutathionyl-2-4-dinitrobenzene_C16H19N5O10S [cytosol] ⇌ glycolithocholate_C26H43NO4 [cytosol] + HCO3-_CHO3 [compartment C_s] + S-glutathionyl-2-4-dinitrobenzene_C16H19N5O10S [compartment C_s]. HMR_6075, encoded by SLCO1A2.
- glycolithocholate_C26H43NO4 [compartment C_s] + HCO3-_CHO3 [cytosol] + S-glutathionyl-ethacrynic acid [cytosol] ⇌ glycolithocholate_C26H43NO4 [cytosol] + HCO3-_CHO3 [compartment C_s] + S-glutathionyl-ethacrynic acid [compartment C_s]. HMR_6076, encoded by SLCO1A2.
- HCO3-_CHO3 [cytosol] + S-glutathionyl-2-4-dinitrobenzene_C16H19N5O10S [cytosol] + ursodeoxycholate_C24H40O4 [compartment C_s] ⇌ HCO3-_CHO3 [compartment C_s] + S-glutathionyl-2-4-dinitrobenzene_C16H19N5O10S [compartment C_s] + ursodeoxycholate_C24H40O4 [cytosol]. HMR_6078, encoded by SLCO1A2.
- HCO3-_CHO3 [cytosol] + S-glutathionyl-ethacrynic acid [cytosol] + ursodeoxycholate_C24H40O4 [compartment C_s] ⇌ HCO3-_CHO3 [compartment C_s] + S-glutathionyl-ethacrynic acid [compartment C_s] + ursodeoxycholate_C24H40O4 [cytosol]. HMR_6079, encoded by SLCO1A2.
- HCO3-_CHO3 [cytosol] + S-glutathionyl-2-4-dinitrobenzene_C16H19N5O10S [cytosol] + tauroursodeoxycholate_C26H45NO6S [compartment C_s] ⇌ HCO3-_CHO3 [compartment C_s] + S-glutathionyl-2-4-dinitrobenzene_C16H19N5O10S [compartment C_s] + tauroursodeoxycholate_C26H45NO6S [cytosol]. HMR_6081, encoded by SLCO1A2.
- HCO3-_CHO3 [cytosol] + S-glutathionyl-ethacrynic acid [cytosol] + tauroursodeoxycholate_C26H45NO6S [compartment C_s] ⇌ HCO3-_CHO3 [compartment C_s] + S-glutathionyl-ethacrynic acid [compartment C_s] + tauroursodeoxycholate_C26H45NO6S [cytosol]. HMR_6082, encoded by SLCO1A2.
- HCO3-_CHO3 [cytosol] + S-glutathionyl-2-4-dinitrobenzene_C16H19N5O10S [cytosol] + sulfoglycolithocholate_C26H42NO7S [compartment C_s] ⇌ HCO3-_CHO3 [compartment C_s] + S-glutathionyl-2-4-dinitrobenzene_C16H19N5O10S [compartment C_s] + sulfoglycolithocholate_C26H42NO7S [cytosol]. HMR_6087, encoded by SLCO1A2.
- HCO3-_CHO3 [cytosol] + S-glutathionyl-ethacrynic acid [cytosol] + sulfoglycolithocholate_C26H42NO7S [compartment C_s] ⇌ HCO3-_CHO3 [compartment C_s] + S-glutathionyl-ethacrynic acid [compartment C_s] + sulfoglycolithocholate_C26H42NO7S [cytosol]. HMR_6088, encoded by SLCO1A2.
- HCO3-_CHO3 [cytosol] + S-glutathionyl-2-4-dinitrobenzene_C16H19N5O10S [cytosol] + sulfotaurolithocholate_C26H45NO8S2 [compartment C_s] ⇌ HCO3-_CHO3 [compartment C_s] + S-glutathionyl-2-4-dinitrobenzene_C16H19N5O10S [compartment C_s] + sulfotaurolithocholate_C26H45NO8S2 [cytosol]. HMR_6090, encoded by SLCO1A2.
- HCO3-_CHO3 [cytosol] + S-glutathionyl-ethacrynic acid [cytosol] + sulfotaurolithocholate_C26H45NO8S2 [compartment C_s] ⇌ HCO3-_CHO3 [compartment C_s] + S-glutathionyl-ethacrynic acid [compartment C_s] + sulfotaurolithocholate_C26H45NO8S2 [cytosol]. HMR_6091, encoded by SLCO1A2.
- HCO3-_CHO3 [cytosol] + S-glutathionyl-2-4-dinitrobenzene_C16H19N5O10S [cytosol] + sulfochenodeoxycholate_C24H41O7S [compartment C_s] ⇌ HCO3-_CHO3 [compartment C_s] + S-glutathionyl-2-4-dinitrobenzene_C16H19N5O10S [compartment C_s] + sulfochenodeoxycholate_C24H41O7S [cytosol]. HMR_6093, encoded by SLCO1A2.
- HCO3-_CHO3 [cytosol] + S-glutathionyl-ethacrynic acid [cytosol] + sulfochenodeoxycholate_C24H41O7S [compartment C_s] ⇌ HCO3-_CHO3 [compartment C_s] + S-glutathionyl-ethacrynic acid [compartment C_s] + sulfochenodeoxycholate_C24H41O7S [cytosol]. HMR_6094, encoded by SLCO1A2.
- GSH_C10H17N3O6S [cytosol] + HCO3-_CHO3 [cytosol] + leukotriene E4_C23H37NO5S [compartment C_s] ⇌ GSH_C10H17N3O6S [compartment C_s] + HCO3-_CHO3 [compartment C_s] + leukotriene E4_C23H37NO5S [cytosol]. HMR_6106, encoded by SLCO1B1.
- bilirubin-monoglucuronoside_C39H44N4O12 [compartment C_s] + GSH_C10H17N3O6S [cytosol] + HCO3-_CHO3 [cytosol] ⇌ bilirubin-monoglucuronoside_C39H44N4O12 [cytosol] + GSH_C10H17N3O6S [compartment C_s] + HCO3-_CHO3 [compartment C_s]. HMR_6107, encoded by SLCO1B1.
- bilirubin-monoglucuronoside_C39H44N4O12 [compartment C_s] + glutathionyl-leukotriene C4_C24H40O3 [cytosol] + HCO3-_CHO3 [cytosol] ⇌ bilirubin-monoglucuronoside_C39H44N4O12 [cytosol] + glutathionyl-leukotriene C4_C24H40O3 [compartment C_s] + HCO3-_CHO3 [compartment C_s]. HMR_6160, encoded by SLCO1B1.
- bilirubin-monoglucuronoside_C39H44N4O12 [compartment C_s] + HCO3-_CHO3 [cytosol] + S-glutathionyl-2-4-dinitrobenzene_C16H19N5O10S [cytosol] ⇌ bilirubin-monoglucuronoside_C39H44N4O12 [cytosol] + HCO3-_CHO3 [compartment C_s] + S-glutathionyl-2-4-dinitrobenzene_C16H19N5O10S [compartment C_s]. HMR_6161, encoded by SLCO1B1.
- bilirubin-monoglucuronoside_C39H44N4O12 [compartment C_s] + HCO3-_CHO3 [cytosol] + S-glutathionyl-ethacrynic acid [cytosol] ⇌ bilirubin-monoglucuronoside_C39H44N4O12 [cytosol] + HCO3-_CHO3 [compartment C_s] + S-glutathionyl-ethacrynic acid [compartment C_s]. HMR_6162, encoded by SLCO1B1.
- bilirubin-monoglucuronoside_C39H44N4O12 [cytosol] ⇌ bilirubin-monoglucuronoside_C39H44N4O12 [compartment C_s]. HMR_6258, no gene assigned.
- bilirubin-monoglucuronoside_C39H44N4O12 [compartment C_s] + HCO3-_CHO3 [cytosol] → bilirubin-monoglucuronoside_C39H44N4O12 [cytosol] + HCO3-_CHO3 [compartment C_s]. HMR_8632, encoded by (SLCO1B3) or (SLCO1B1).
- ATP_C10H16N5O13P3 [cytosol] + bilirubin-monoglucuronoside_C39H44N4O12 [cytosol] + H2O_H2O [cytosol] → ADP_C10H15N5O10P2 [cytosol] + bilirubin-monoglucuronoside_C39H44N4O12 [compartment C_s] + Pi_H3PO4 [cytosol]. HMR_8633, encoded by ABCC1.
- glutathionyl-leukotriene C4_C24H40O3 [cytosol] + HCO3-_CHO3 [cytosol] + thyroxine_C15H11I4NO4 [compartment C_s] ⇌ glutathionyl-leukotriene C4_C24H40O3 [compartment C_s] + HCO3-_CHO3 [compartment C_s] + thyroxine_C15H11I4NO4 [cytosol]. HMR_6111, encoded by SLCO1A2.
- glutathionyl-leukotriene C4_C24H40O3 [cytosol] + HCO3-_CHO3 [cytosol] + triiodothyronine_C15H12I3NO4 [compartment C_s] ⇌ glutathionyl-leukotriene C4_C24H40O3 [compartment C_s] + HCO3-_CHO3 [compartment C_s] + triiodothyronine_C15H12I3NO4 [cytosol]. HMR_6114, encoded by SLCO1A2.
- glutathionyl-leukotriene C4_C24H40O3 [cytosol] + HCO3-_CHO3 [cytosol] + reverse triiodthyronine_C15H12I3NO4 [compartment C_s] ⇌ glutathionyl-leukotriene C4_C24H40O3 [compartment C_s] + HCO3-_CHO3 [compartment C_s] + reverse triiodthyronine_C15H12I3NO4 [cytosol]. HMR_6117, encoded by SLCO1A2.
- glutathionyl-leukotriene C4_C24H40O3 [cytosol] + HCO3-_CHO3 [cytosol] + prostaglandin E2_C20H32O5 [compartment C_s] ⇌ glutathionyl-leukotriene C4_C24H40O3 [compartment C_s] + HCO3-_CHO3 [compartment C_s] + prostaglandin E2_C20H32O5 [cytosol]. HMR_6120, encoded by SLCO1A2.
- arachidonate_C20H32O2 [compartment C_s] + glutathionyl-leukotriene C4_C24H40O3 [cytosol] + HCO3-_CHO3 [cytosol] ⇌ arachidonate_C20H32O2 [cytosol] + glutathionyl-leukotriene C4_C24H40O3 [compartment C_s] + HCO3-_CHO3 [compartment C_s]. HMR_6123, encoded by SLCO1B1.
- arachidonate_C20H32O2 [cytosol] + ATP_C10H16N5O13P3 [cytosol] + H2O_H2O [cytosol] → ADP_C10H15N5O10P2 [cytosol] + arachidonate_C20H32O2 [compartment C_s] + Pi_H3PO4 [cytosol]. HMR_0411, encoded by ABCA1.
- arachidonate_C20H32O2 [compartment C_s] → arachidonate_C20H32O2 [cytosol]. HMR_0408, encoded by (SLC27A6) or (SLC27A1) or (SLC27A3) or (FABP1) or (FABP5) or (SLC27A4) or (FABP4) or (FABP12).
- arachidonate_C20H32O2 [compartment C_s] + HCO3-_CHO3 [cytosol] + S-glutathionyl-2-4-dinitrobenzene_C16H19N5O10S [cytosol] ⇌ arachidonate_C20H32O2 [cytosol] + HCO3-_CHO3 [compartment C_s] + S-glutathionyl-2-4-dinitrobenzene_C16H19N5O10S [compartment C_s]. HMR_6124, encoded by SLCO1B1.
- arachidonate_C20H32O2 [compartment C_s] + HCO3-_CHO3 [cytosol] + S-glutathionyl-ethacrynic acid [cytosol] ⇌ arachidonate_C20H32O2 [cytosol] + HCO3-_CHO3 [compartment C_s] + S-glutathionyl-ethacrynic acid [compartment C_s]. HMR_6125, encoded by SLCO1B1.
- arachidonate_C20H32O2 [compartment C_s] + GSH_C10H17N3O6S [cytosol] + HCO3-_CHO3 [cytosol] ⇌ arachidonate_C20H32O2 [cytosol] + GSH_C10H17N3O6S [compartment C_s] + HCO3-_CHO3 [compartment C_s]. HMR_6218, encoded by SLCO2A1.
- GSH_C10H17N3O6S [cytosol] + HCO3-_CHO3 [cytosol] + noradrenaline_C8H11NO3 [compartment C_s] ⇌ GSH_C10H17N3O6S [compartment C_s] + HCO3-_CHO3 [compartment C_s] + noradrenaline_C8H11NO3 [cytosol]. HMR_6214, encoded by SLCO1A2.
- GSH_C10H17N3O6S [cytosol] + HCO3-_CHO3 [cytosol] + serotonin_C10H12N2O [compartment C_s] ⇌ GSH_C10H17N3O6S [compartment C_s] + HCO3-_CHO3 [compartment C_s] + serotonin_C10H12N2O [cytosol]. HMR_6215, encoded by SLCO1A2.
- GSH_C10H17N3O6S [cytosol] + HCO3-_CHO3 [cytosol] + LTD4_C25H40N2O6S [compartment C_s] ⇌ GSH_C10H17N3O6S [compartment C_s] + HCO3-_CHO3 [compartment C_s] + LTD4_C25H40N2O6S [cytosol]. HMR_6219, encoded by SLCO2A1.
- 20-hydroxy-arachidonate_C20H32O3 [cytosol] + GSH_C10H17N3O6S [compartment C_s] + HCO3-_CHO3 [compartment C_s] ⇌ 20-hydroxy-arachidonate_C20H32O3 [compartment C_s] + GSH_C10H17N3O6S [cytosol] + HCO3-_CHO3 [cytosol]. HMR_6220, encoded by SLCO2A1.